One subsystem of bin.2 (chinnyy/Gapseq_sponge_MAGs), a genome-scale metabolic model of an organism or community that the file does not name: 7 reactions and 3 genes.

- Pyruvate + NAD + CoA => CO2 + NADH + Acetyl-CoA in the cytosol. pyruvate:NAD+ 2-oxidoreductase (CoA-acetylating) (EC 1.8.1.4, 1.6.4.3), encoded by contig_16_1815521_1816879.
- NAD + Glycine + Tetrahydrofolate => CO2 + NADH + NH3 + 5-10-Methylenetetrahydrofolate in the cytosol. glycine synthase (EC 1.8.1.4, 1.6.4.3), encoded by contig_16_1815521_1816879.
- NAD + Dihydrolipoamide <=> H+ + NADH + Lipoamide in the cytosol. Dihydrolipoamide:NAD+ oxidoreductase (EC 1.8.1.4, 1.6.4.3), encoded by contig_16_1815521_1816879.
- H+ + NAD + CoA + 2-Oxoadipate => CO2 + NADH + Glutaryl-CoA in the cytosol. 2-oxoadipate dehydrogenase complex (EC 1.2.4.2), encoded by contig_16_428853_430862 or contig_16_1815521_1816879 or contig_16_402854_403759.
- NAD + Dihydrolipolprotein <=> H+ + NADH + Lipoylprotein in the cytosol. dihydrolipoylprotein:NAD+ oxidoreductase (EC 1.8.1.4, 1.6.4.3), encoded by contig_16_1815521_1816879.
- NAD + 2-Oxoglutarate + CoA => CO2 + NADH + Succinyl-CoA in the cytosol. 2-Oxoglutarate dehydrogenase complex (EC 1.2.4.2), encoded by contig_16_428853_430862 or contig_16_1815521_1816879 or contig_16_402854_403759.
- NAD + Dihydrolipoamide-E <=> H+ + NADH + Enzyme N6-(lipoyl)lysine in the cytosol. enzyme N6-(dihydrolipoyl)lysine:NAD+ oxidoreductase (EC 1.8.1.4, 1.6.4.3), encoded by contig_16_1815521_1816879.

Genes: contig_16_1815521_1816879, contig_16_428853_430862, contig_16_402854_403759

Subsystem: glycine cleavage